bin_017 (David-Lee86/min-com-choc): L-homoserine biosynthesis
Organism: an organism or community that the file does not name
3 reactions and 3 genes.

reaction | equation | compartment | EC | gene rule | PMID
ASPARTATE-SEMIALDEHYDE-DEHYDROGENASE-RXN: L-Aspartate-4-semialdehyde:NADP+ oxidoreductase (phosphorylating) | L-aspartate 4-semialdehyde + phosphate + NADP+ <-> L-aspartyl-4-phosphate + NADPH + H+ | cytosol | - | bin_017_contig10_5226_6236_+ | -
HOMOSERDEHYDROG-RXN: L-Homoserine:NAD+ oxidoreductase | L-aspartate 4-semialdehyde + NAD(P)H + H+ -> L-homoserine + NAD(P)+ | cytosol | - | (bin_017_contig6_656565_657041_+) or (bin_017_contig6_656960_657853_+) | -
ASPARTATEKIN-RXN: ATP:L-aspartate 4-phosphotransferase | L-aspartate + ATP -> L-aspartyl-4-phosphate + ADP | cytosol | - | - | -